Citric acid cycle in Pediococcus pentosaceus ATCC 25745
Subsystem of AGORA2 Pediococcus pentosaceus ATCC 25745, a genome-scale metabolic model of Pediococcus pentosaceus ATCC 25745, version 2.01. It holds 5 reactions and 4 genes.
Reactions are grouped by the subsystem they have in other AGORA2 strains.

reaction | equation | compartment | EC | gene rule | PMID
OAACLi: ITP oxaloacetate carboxy lyase adding ITP phosphoenolpyruvate forming, irreversible | ITP(3-) + Oxaloacetate → Carbon dioxide + IDP(3-) + Phosphoenolpyruvate | cytoplasm | - | g.647.peg.1014 | -
FRD7: fumarate reductase | Fumarate + Ubiquinol-8 → Ubiquinone-8 + Succinate | cytoplasm | 1.3.99.1 | - | -
SUCD1: succinate dehydrogenase | Flavin adenine dinucleotide oxidized + Succinate ⇌ Flavin adenine dinucleotide reduced + Fumarate | cytoplasm | 1.3.5.2 | g.647.peg.318 | -
FUM: Fumarase | Fumarate + Water ⇌ L-malate | cytoplasm | 4.2.1.2 | 278197.12.205_36.peg | -
ME1: malic enzyme (NAD) | L-malate + Nicotinamide adenine dinucleotide → Carbon dioxide + Nicotinamide adenine dinucleotide - reduced + Pyruvate | cytoplasm | 1.1.1.38 | g.647.peg.50 | -

Genes: 278197.12.205_36.peg, g.647.peg.50, g.647.peg.1014, g.647.peg.318